Phosphatidylcholine/Phosphatidylethanolamine Biosynthesis PC(16:0/16:0) | PE(16:0/16:0) (SMP0100311, PW101339)

Organism: Drosophila melanogaster
Category: Metabolite Pathway / Metabolic

Reactions
1. Ethanolamine + Adenosine triphosphate => Adenosine diphosphate + Hydrogen Ion + O-Phosphoethanolamine; catalysed by Ethanolamine kinase (eas)
2. Cytidine triphosphate + O-Phosphoethanolamine => CDP-Ethanolamine + Pyrophosphate; catalysed by Phosphoethanolamine cytidylyltransferase, isoform D (Pect); EC 2.7.7.14
3. CDP-Ethanolamine + DG(16:0/16:0/0:0) => Cytidine monophosphate + PE(16:0/16:0); catalysed by Bb in a boxcar, isoform B (bbc)
4. Transport: PE(16:0/16:0) [Endoplasmic Reticulum Membrane] => PE(16:0/16:0) [Mitochondrial Inner Membrane]
5. Transport: PS(16:0/16:0) [Endoplasmic Reticulum Membrane] => PS(16:0/16:0) [Mitochondrial Inner Membrane]
6. PS(16:0/16:0) => PE(16:0/16:0) + Carbon dioxide; catalysed by Phosphatidylserine decarboxylase proenzyme, mitochondrial (Pisd)
7. Choline + Adenosine triphosphate => Adenosine diphosphate + Phosphorylcholine; catalysed by CG2201, isoform E (CG2201)
8. Cytidine triphosphate + Phosphorylcholine => CDP-Choline + Pyrophosphate; catalysed by CTP:phosphocholine cytidylyltransferase 1, isoform A (Pcyt1); EC 2.7.7.15
9. CDP-Choline + DG(16:0/16:0/0:0) => Cytidine monophosphate + Hydrogen Ion + PC(16:0/16:0); catalysed by Bb in a boxcar, isoform B (bbc)
10. PC(16:0/16:0) + L-Serine => Choline + PS(16:0/16:0); catalysed by CG4825, isoform A (Pss); EC 2.7.8.-

Proteins
CG4825, isoform A (Pss, Q9VPD3); Ethanolamine kinase (eas, P54352); CG2201, isoform E (CG2201, Q2PDP3); Phosphatidylserine decarboxylase proenzyme, mitochondrial (Pisd, Q9VCE0); CTP:phosphocholine cytidylyltransferase 1, isoform A (Pcyt1, Q7K4C7); Phosphoethanolamine cytidylyltransferase, isoform D (Pect, Q86PD6); Bb in a boxcar, isoform B (bbc, A1Z9E0)

Metabolites
Adenosine diphosphate; Adenosine triphosphate; CDP-Choline; CDP-Ethanolamine; Carbon dioxide; Choline; Cytidine monophosphate; Cytidine triphosphate; DG(16:0/16:0/0:0); Ethanolamine; Hydrogen Ion; L-Serine; O-Phosphoethanolamine; PC(16:0/16:0); PE(16:0/16:0); PS(16:0/16:0); Phosphorylcholine; Pyrophosphate

Description
Phosphatidylcholines (PC) are a class of phospholipids that incorporate a phosphocholine headgroup into a diacylglycerol backbone. They are the most abundant phospholipid in eukaryotic cell membranes and has both structural and signalling roles. In eukaryotes, there exist two phosphatidylcholine biosynthesis pathways: the Kennedy pathway and the methylation pathway. The Kennedy pathway begins with the direct phosphorylation of free choline into phosphocholine followed by conversion into CDP-choline and subsequently phosphatidylcholine. It is the major synthesis route in animals. In the visualization, all enzymes that are dark green in colour are membrane-localized. The first reaction of the Kennedy pathway involves the cytosol-localized enzyme choline/ethanolamine kinase catalyzing the conversion of choline into phosphocholine. Second, choline-phosphate cytidylyltransferase, localized to the endoplasmic reticulum membrane, catalyzes the conversion of phosphocholine to CDP-choline. Last, choline/ethanolaminephosphotransferase catalyzes phosphatidylcholine biosynthesis from CDP-choline. A parallel Kennedy pathway forms phosphatidylethanolamine from ethanolamine. Phosphatidylethanolamines (PE) are a class of phospholipids that incorporate a phosphoric acid headgroup into a diacylglycerol backbone. They are the second most abundant phospholipid in eukaryotic cell membranes, and contrary to phosphatidylcholine, they are concentrated with phosphatidylserine in the cell membrane's inner leaflet. Phosphatidylethanolamine is also synthesized from phosphatidylserine at the mitochondrial inner membrane by phosphatidylserine decarboxylase. Phosphatidylserine, itself, is synthesized using a base-exchange reaction with phosphatidylcholine. This reaction is catalyzed by phosphatidylserine synthase which is located in the endoplasmic reticulum membrane.

References
PMID 21676256, PMID 10731132, PMID 12537568, PMID 12537572, PMID 7923374